Fatty acid elongation in Vibrio cholerae serotype O1 (strain ATCC 39541 / Ogawa 395 / O395)
Subsystem of Path2Models BMID000000141878, a genome-scale metabolic model of Vibrio cholerae serotype O1 (strain ATCC 39541 / Ogawa 395 / O395). It holds 25 reactions and 13 genes.
The model assigns no subsystems; reactions are grouped by the KEGG pathway of their KEGG reaction, so a group may be only a fragment of its pathway. Arrows are two-way because the pipeline did not curate directions.

1. butanoyl-CoA:acetyl-CoA C-butanoyltransferase (MNXR343_i), EC 2.3.1.155, 2.3.1.16, 2.3.1.9
   CoA + 3-oxohexanoyl-CoA <-> acetyl-CoA(4-) + butanoyl-CoA  (intracellular)
   Genes: VC0395_0630 or VC0395_A0564 or VC0395_A2533

2. Hexanoyl-CoA:acetyl-CoA C-acyltransferase (MNXR344_i), EC 2.3.1.155, 2.3.1.16, 2.3.1.9
   CoA + 3-oxooctanoyl-CoA <-> acetyl-CoA(4-) + hexanoyl-CoA  (intracellular)
   Genes: VC0395_A0564 or VC0395_A2533

3. Octanoyl-CoA:acetyl-CoA C-acyltransferase (MNXR345_i), EC 2.3.1.155, 2.3.1.16, 2.3.1.9
   CoA + 3-oxodecanoyl-CoA <-> acetyl-CoA(4-) + octanoyl-CoA(4-)  (intracellular)
   Genes: VC0395_A0564 or VC0395_A2533

4. Decanoyl-CoA:acetyl-CoA C-acyltransferase (MNXR346_i), EC 2.3.1.155, 2.3.1.16, 2.3.1.9
   CoA + 3-oxolauroyl-CoA <-> acetyl-CoA(4-) + decanoyl-CoA  (intracellular)
   Genes: VC0395_A0564 or VC0395_A2533

5. Lauroyl-CoA:acetyl-CoA C-acyltransferase (MNXR347_i), EC 2.3.1.155, 2.3.1.16, 2.3.1.9
   CoA + 3-oxotetradecanoyl-CoA <-> acetyl-CoA(4-) + lauroyl-CoA(4-)  (intracellular)
   Genes: VC0395_A0564 or VC0395_A2533

6. myristoyl-CoA:acetylCoA C-myristoyltransferase (MNXR348_i), EC 2.3.1.155, 2.3.1.16, 2.3.1.9
   CoA + 3-oxopalmitoyl-CoA(4-) <-> acetyl-CoA(4-) + myristoyl-CoA(4-)  (intracellular)
   Genes: VC0395_A0564 or VC0395_A2533

7. trans-Tetradec-2-enoyl-CoA reductase (MNXR15513_i), EC 1.3.1.38, 1.3.1.8
   H(+) + NADPH + trans-tetradec-2-enoyl-CoA <-> myristoyl-CoA(4-) + NADP(+)  (intracellular)
   Genes: VC0395_A1823

8. hexadecanoyl-CoA:NADP+ trans-2-oxidoreductase (MNXR14765_i), EC 1.3.1.38, 1.3.1.8
   H(+) + (E)-hexadec-2-enoyl-CoA + NADPH <-> NADP(+) + palmitoyl-CoA  (intracellular)
   Genes: VC0395_A1823

9. trans-Dodec-2-enoyl-CoA reductase (MNXR15466_i), EC 1.3.1.38, 1.3.1.8
   H(+) + NADPH + trans-dodec-2-enoyl-CoA(4-) <-> lauroyl-CoA(4-) + NADP(+)  (intracellular)
   Genes: VC0395_A1823

10. trans-Dec-2-enoyl-CoA reductase (MNXR15771_i), EC 1.3.1.38, 1.3.1.8
   H(+) + trans-dec-2-enoyl-CoA + NADPH <-> decanoyl-CoA + NADP(+)  (intracellular)
   Genes: VC0395_A1823

11. trans-Oct-2-enoyl-CoA reductase (MNXR11079_i), EC 1.3.1.38, 1.3.1.8
   H(+) + NADPH + trans-oct-2-enoyl-CoA <-> octanoyl-CoA(4-) + NADP(+)  (intracellular)
   Genes: VC0395_A1823

12. trans-Hex-2-enoyl-CoA reductase (MNXR11078_i), EC 1.3.1.38, 1.3.1.8
   H(+) + NADPH + trans-hex-2-enoyl-CoA <-> NADP(+) + hexanoyl-CoA  (intracellular)
   Genes: VC0395_A1823

13. Palmitoyl-CoA hydrolase (MNXR1988_i), EC 3.1.2.2, 3.1.2.22
   H2O + palmitoyl-CoA <-> H(+) + palmitate + CoA  (intracellular)
   Genes: VC0395_A1305 or VC0395_A0581 or VC0395_0724 or VC0395_A1570 or VC0395_A2060 or MetaCyc_GI4W_3163_MONOMER or MetaCyc_GI4W_1645_MONOMER

14. (S)-hydroxyhexanoyl-CoA:NAD+ oxidoreductase (MNXR2901_i), EC 1.1.1.211, 1.1.1.35
   H(+) + NADH(2-) + 3-oxohexanoyl-CoA <-> (S)-3-hydroxyhexanoyl-CoA + NAD(+)  (intracellular)
   Genes: VC0395_A0565 or VC0395_A2534

15. (S)-Hydroxyhexanoyl-CoA hydro-lyase (MNXR1866_i), EC 4.2.1.-, 4.2.1.17, 4.2.1.74
   H2O + trans-hex-2-enoyl-CoA <-> (S)-3-hydroxyhexanoyl-CoA  (intracellular)
   Genes: VC0395_A0565 or VC0395_A2534

16. (S)-hydroxyoctanoyl-CoA:NAD+ oxidoreductase (MNXR2902_i), EC 1.1.1.211, 1.1.1.35
   H(+) + NADH(2-) + 3-oxooctanoyl-CoA <-> (S)-3-hydroxyoctanoyl-CoA + NAD(+)  (intracellular)
   Genes: VC0395_A0565 or VC0395_A2534

17. (S)-Hydroxyoctanoyl-CoA hydro-lyase (MNXR1867_i), EC 4.2.1.17, 4.2.1.74
   H2O + trans-oct-2-enoyl-CoA <-> (S)-3-hydroxyoctanoyl-CoA  (intracellular)
   Genes: VC0395_A0565 or VC0395_A2534

18. (S)-hydroxydecanoyl-CoA:NAD+ oxidoreductase (MNXR2903_i), EC 1.1.1.211, 1.1.1.35
   H(+) + NADH(2-) + 3-oxodecanoyl-CoA <-> (S)-3-hydroxydecanoyl-CoA + NAD(+)  (intracellular)
   Genes: VC0395_A0565 or VC0395_A2534

19. (S)-Hydroxydecanoyl-CoA hydro-lyase (MNXR1868_i), EC 4.2.1.17, 4.2.1.74
   H2O + trans-dec-2-enoyl-CoA <-> (S)-3-hydroxydecanoyl-CoA  (intracellular)
   Genes: VC0395_A0565 or VC0395_A2534

20. (S)-3-hydroxydodecanoyl-CoA:NAD+ oxidoreductase (MNXR2904_i), EC 1.1.1.211, 1.1.1.35
   H(+) + NADH(2-) + 3-oxolauroyl-CoA <-> (S)-3-hydroxylauroyl-CoA + NAD(+)  (intracellular)
   Genes: VC0395_A0565 or VC0395_A2534

21. (S)-3-Hydroxydodecanoyl-CoA hydro-lyase (MNXR1869_i), EC 4.2.1.17, 4.2.1.74
   H2O + trans-dodec-2-enoyl-CoA(4-) <-> (S)-3-hydroxylauroyl-CoA  (intracellular)
   Genes: VC0395_A0565 or VC0395_A2534

22. (S)-3-Hydroxytetradecanoyl-CoA:NAD+ oxidoreductase (MNXR2905_i), EC 1.1.1.211, 1.1.1.35
   H(+) + NADH(2-) + 3-oxotetradecanoyl-CoA <-> (S)-3-hydroxytetradecanoyl-CoA + NAD(+)  (intracellular)
   Genes: VC0395_A0565 or VC0395_A2534

23. (S)-3-Hydroxytetradecanoyl-CoA hydro-lyase (MNXR1870_i), EC 4.2.1.17, 4.2.1.74
   H2O + trans-tetradec-2-enoyl-CoA <-> (S)-3-hydroxytetradecanoyl-CoA  (intracellular)
   Genes: VC0395_A0565 or VC0395_A2534

24. (S)-3-Hydroxyhexadecanoyl-CoA:NAD+ oxidoreductase (MNXR2906_i), EC 1.1.1.211, 1.1.1.35
   H(+) + NADH(2-) + 3-oxopalmitoyl-CoA(4-) <-> NAD(+) + (S)-3-hydroxypalmitoyl-CoA  (intracellular)
   Genes: VC0395_A0565 or VC0395_A2534

25. (S)-3-Hydroxyhexadecanoyl-CoA hydro-lyase (MNXR1871_i), EC 4.2.1.17, 4.2.1.74
   H2O + (E)-hexadec-2-enoyl-CoA <-> (S)-3-hydroxypalmitoyl-CoA  (intracellular)
   Genes: VC0395_A0565 or VC0395_A2534